1262829.0 (lanl/friendlyNets), a genome-scale metabolic model of Clostridium sp. CAG:628: subsystems with one or two reactions
The model file names no subsystems; reactions are grouped by the subsystem or pathway that their identifiers have in BiGG, VMH, KEGG or MetaCyc, so a group may be only a fragment of its pathway.

Starch and sucrose metabolism
- H2O + Maltose => 2 D-Glucose in the cytosol. maltose glucohydrolase (EC 3.2.1.20), encoded by CDE99155.1.
- D-Glucose + Maltose => Amylotriose + H2O in the cytosol. Maltodextrin glucosidase (maltotriose) (EC 2.4.1.8, 3.2.1.20), no gene assigned.

Pentose and glucuronate interconversions
- 2 NAD + UDP-glucose + H2O <=> 2 NADH + UDPglucuronate + 3 H+ in the cytosol. UDP-glucose:NAD+ 6-oxidoreductase (EC 1.1.1.22), encoded by CDE98914.1.

(aminomethyl)phosphonate degradation
- H2O + PPi => 2 Phosphate + H+ in the cytosol. diphosphate phosphohydrolase (EC 3.6.1.1), encoded by CDE98869.1 or CDE99426.1.

Taurine and hypotaurine metabolism
- Acetate + ATP <=> Acetylphosphate + ADP in the cytosol. ATP:acetate phosphotransferase (EC 2.7.2.1, 2.7.2.15), encoded by CDE98528.1.

poly(ribitol phosphate) wall teichoic acid biosynthesis I (B. subtilis)
- UDP-N-acetyl-D-mannosamine + Undecaprenyl diphospho N-acetyl-glucosamine <=> N-Acetyl-beta-D-mannosaminyl-1,4-N-acetyl-D- glucosaminyldiphosphoundecaprenol + UDP in the cytosol. UDP-N-acetyl-D-mannosamine:N-acetyl-beta-D-glucosaminyldiphosphoundecaprenol beta-1,4-N-acetylmannosaminyltransferase (EC 2.4.1.187), encoded by CDE98484.1.

Galactose metabolism
- UDP-glucose <=> UDP-galactose in the cytosol. UDPglucose 4-epimerase (EC 5.1.3.2), encoded by CDE98491.1.

rubber biosynthesis
- Isopentenyldiphosphate + Farnesyldiphosphate => trans,trans,cis-Geranylgeranyl diphosphate + PPi + H+ in the cytosol. Farnesyl diphosphate:Isopentenyl diphosphate farnesyl cistransferase (EC 2.5.1.-), encoded by CDE98286.1.

Glutathione metabolism
- H2O + GSH => L-Glutamate + Cys-Gly in the cytosol. glutathione gamma-glutamylaminopeptidase (EC 2.3.2.2, 3.4.19.13), no gene assigned.
- Cys-Gly + H2O <=> Glycine + L-Cysteine in the cytosol. L-cysteinylglycine dipeptidase (EC 3.4.11.1, 3.4.11.2, 3.4.11.23), encoded by CDE99195.1.

Carbon fixation in photosynthetic organisms
- Phosphate + D-fructose-6-phosphate => D-Erythrose4-phosphate + H2O + Acetylphosphate in the cytosol. D-fructose-6-phosphate D-erythrose-4-phosphate-lyase (adding phosphate; acetyl-phosphate-forming) (EC 4.1.2.22), encoded by CDE99396.1.
- D-fructose-6-phosphate + Glyceraldehyde3-phosphate <=> D-Xylulose5-phosphate + D-Erythrose4-phosphate in the cytosol. D-Fructose 6-phosphate:D-glyceraldehyde-3-phosphate glycolaldehyde transferase (EC 2.2.1.1), encoded by CDE99060.1.

D-Alanine metabolism
- L-Alanine <=> D-Alanine in the cytosol. alanine racemase (EC 5.1.1.1), encoded by CDE98131.1.

Pyruvate metabolism
- ATP + Phosphate + Pyruvate => Phosphoenolpyruvate + PPi + AMP + 2 H+ in the cytosol. ATP:pyruvate,phosphate phosphotransferase (EC 2.7.9.1), encoded by CDE99499.1.
- (R)-S-Lactoylglutathione + H2O => GSH + D-Lactate + H+ in the cytosol. (R)-S-Lactoylglutathione hydrolase (EC 3.1.2.6), encoded by CDE98172.1.

enterobacterial common antigen biosynthesis
- UDP-N-acetylglucosamine + Undecaprenylphosphate <=> UMP + Undecaprenyl diphospho N-acetyl-glucosamine in the cytosol. UDP-N-acetyl-D-glucosamine:undecaprenyl-phosphate N-acetyl-D-glucosamine phosphotransferase (EC 2.7.8.33), encoded by CDE98478.1.

Lysine degradation
- 2-Oxo-6-aminocaproate => delta1-Piperideine-2-carboxylate + H2O + H+ in the cytosol. 6-Amino-2-oxohexanoate cyclation, no gene assigned.

Valine, leucine and isoleucine biosynthesis
- 2-isopropyl-3-oxosuccinate + H+ => 4MOP + CO2 in the cytosol. 2-Oxo-4-methyl-3-carboxypentanoate decarboxylation, no gene assigned.

Tryptophan metabolism
- 2-Amino-3-carboxymuconate semialdehyde => Quinolinate + H2O in the cytosol. rxn02989, no gene assigned.

Methane metabolism
- Formaldehyde + GSH <=> S-(Hydroxymethyl)glutathione in the cytosol. S-(hydroxymethyl)glutathione synthase (EC 4.4.1.22), no gene assigned.
- D-fructose-1,6-bisphosphate => Glycerone-phosphate + Glyceraldehyde3-phosphate in the cytosol. D-fructose-1,6-bisphosphate D-glyceraldehyde-3-phosphate-lyase (glycerone-phosphate-forming) (EC 4.1.2.13), no gene assigned.

L-lysine degradation VII
- H2O2 + 2-Oxo-6-aminocaproate => 5-Aminopentanoate + H2O + CO2 in the cytosol. RXN-8243, no gene assigned.

Fatty Acid Degradation
- 2 Acetyl-CoA => Acetoacetyl-CoA + CoA in the cytosol. Acetyl-CoA:acetyl-CoA C-acetyltransferase (EC 2.3.1.9), no gene assigned.

glycine betaine biosynthesis IV (from glycine)
- BET + S-Adenosyl-homocysteine + H+ => S-Adenosyl-L-methionine + Dimethylglycine in the cytosol. S-adenosyl-L-methionine:N,N-dimethylglycine N-methyltransferase (EC 2.1.1.-, 2.1.1.157, 2.1.1.161), no gene assigned.
- S-Adenosyl-homocysteine + Dimethylglycine + H+ => Sarcosine + S-Adenosyl-L-methionine in the cytosol. S-adenosyl-L-methionine:sarcosine N-methyltransferase (EC 2.1.1.-, 2.1.1.156, 2.1.1.157), no gene assigned.

Citrate cycle (TCA cycle)
- Succinate + CoA + GTP => Succinyl-CoA + Phosphate + GDP in the cytosol. Succinate:CoA ligase (GDP-forming) (EC 6.2.1.4), no gene assigned.

glucose and glucose-1-phosphate degradation
- H2O + Glucose-1-phosphate => Phosphate + D-Glucose in the cytosol. D-Glucose-1-phosphate phosphohydrolase (EC 3.1.3.10), no gene assigned.

Pantothenate and CoA biosynthesis
- CoA + apo-ACP => Adenosine 3-5-bisphosphate + ACP in the cytosol. CoA:apo-[acyl-carrier-protein] pantetheinephosphotransferase (EC 2.7.8.-, 2.7.8.7), no gene assigned.

Biotin metabolism
- 8-Amino-7-oxononanoate + S-Adenosyl-L-methionine => 7-8-Diaminononanoate + S-Adenosyl-4-methylthio-2-oxobutanoate in the cytosol. S-Adenosyl-L-methionine:8-amino-7-oxononanoate aminotransferase (EC 2.6.1.62), no gene assigned.
- ATP + CO2 + 7-8-Diaminononanoate => ADP + Phosphate + 3 H+ + Dethiobiotin in the cytosol. 7,8-Diaminononanoate:carbon-dioxide cyclo-ligase (EC 6.3.3.3), no gene assigned.

Riboflavin metabolism
- AMP + FMN + 2 H+ => H2O + FAD in the cytosol. FAD nucleotidohydrolase (EC 3.6.1.18, 3.6.1.9), no gene assigned.

Synthesis and degradation of ketone bodies
- Acetoacetate + Acetyl-CoA => HMG-CoA in the cytosol. (S)-3-hydroxy-3-methylglutaryl-CoA acetoacetate-lyase (acetyl-CoA-forming) (EC 4.1.3.4), no gene assigned.

Thiamine metabolism
- ATP + H+ + Thiamine phosphate => ADP + TPP in the cytosol. ATP:thiamin-phosphate phosphotransferase (EC 2.7.4.16), no gene assigned.

D-Glutamine and D-glutamate metabolism
- D-Glutamate + UDP-N-acetylmuramoyl-L-alanine + ATP => ADP + Phosphate + H+ + UDP-N-acetylmuramoyl-L-alanyl-D-glutamate in the cytosol. UDP-N-acetylmuramoyl-L-alanine:D-glutamate ligase(ADP-forming) (EC 6.3.2.9), no gene assigned.

Propanoate metabolism
- Acetate + Acetoacetyl-CoA => Acetyl-CoA + Acetoacetate in the cytosol. Acetoacetyl-CoA:acetate CoA-transferase (EC 2.8.3.-, 2.8.3.8), no gene assigned.

pyridoxal 5'-phosphate biosynthesis II
- L-Glutamine + ribose-5-phosphate + Glyceraldehyde3-phosphate => 3 H2O + Phosphate + Pyridoxal phosphate + L-Glutamate + H+ in the cytosol. pyridoxal 5'-phosphate synthase (glutamine hydrolyzing) (EC 4.3.3.6), no gene assigned.

biotin biosynthesis I
- Enoylglutaryl-ACP-methyl-esters + NADPH + H+ => Glutaryl-ACP-methyl-esters + NADP in the cytosol. RXN-11478 (EC 1.3.1.10), no gene assigned.
- NAD + Glutaryl-ACP-methyl-esters => NADH + H+ + Enoylglutaryl-ACP-methyl-esters in the cytosol. rxn46124_c0, no gene assigned.

dissimilatory sulfate reduction II (to thiosulfate)
- 2 an oxidized electron carrier + 3 H2O + H2S2O3 => 2 A(H2) + 3 H+ + 2 Sulfite in the cytosol. rxn46249_c0, no gene assigned.
- Sulfite + Trithionate + A(H2) => H2S2O3 + an oxidized electron carrier in the cytosol. R186-RXN, no gene assigned.

L-methionine biosynthesis I
- Dehydroalanine => 2-iminiopropanoate in the cytosol. rxn41492_c0, no gene assigned.
- H2O + 2-iminiopropanoate => NH3 + Pyruvate in the cytosol. rxn44493_c0, no gene assigned.

L-cysteine degradation II
- L-Cysteine => H+ + H2S + Dehydroalanine in the cytosol. rxn47875_c0, no gene assigned.

sulfide oxidation III (persulfide dioxygenase)
- S-Sulfanylglutathione + O2 => (2S)-2-azaniumyl-5-{[(2R)-1-[(carboxylatomethyl)amino]-1-oxo-3-(sulfinatosulfanyl)propan-2-yl]amino}-5-oxopentanoate + H+ in the cytosol. S-sulfanylglutathione:oxygen oxidoreductase, no gene assigned.
- H2O + (2S)-2-azaniumyl-5-{[(2R)-1-[(carboxylatomethyl)amino]-1-oxo-3-(sulfinatosulfanyl)propan-2-yl]amino}-5-oxopentanoate => GSH + Sulfite in the cytosol. rxn41401_c0, no gene assigned.

sulfur oxidation II (Fe+3-dependent)
- GSH + S => S-Sulfanylglutathione in the cytosol. R08677 (EC 1.13.11.18), no gene assigned.

2-aminoethylphosphonate degradation III
- O2 + 2-Oxoglutarate + Ciliatine => 1-Hydroxy-2-aminoethylphosphonate + CO2 + Succinate in the cytosol. (2-aminoethyl)phosphonate,2-oxoglutarate:oxygen oxidoreductase (1-hydroxylating) (EC 1.14.11.46), no gene assigned.
- O2 + 1-Hydroxy-2-aminoethylphosphonate => Phosphate + Glycine + 2 H+ in the cytosol. 2-amino-1-hydroxyethylphosphonate:oxygen 1-oxidoreductase (glycine-forming) (EC 1.13.11.78), no gene assigned.

ATP biosynthesis
- ADP [cytosol] + Phosphate [cytosol] + 4 H+ [extracellular space] => H2O [cytosol] + ATP [cytosol] + 3 H+ [cytosol]. coupling factors (F0, F1 and CF1) (EC 3.6.3.14, 7.1.2.2), no gene assigned.